Pathway: 2-Oxocarboxylic acid metabolism - Streptantibioticus cattleyicolor NRRL 8057 = DSM 46488
KEGG pathway scy01210
Organism: Streptantibioticus cattleyicolor NRRL 8057 = DSM 46488 (Prokaryotes > Bacteria > Actinomycetota > Streptantibioticus)
Derived from the reference map by orthology, which does not show that the pathway is active here.
Class: Pathway map

2-Oxocarboxylic acids, also called 2-oxo acids and alpha-keto acids, are the most elementary set of metabolites that includes pyruvate (2-oxopropanoate), 2-oxobutanoate, oxaloacetate (2-oxosuccinate) and 2-oxoglutarate. This diagram illustrates the architecture of chain extension and modification reaction modules for 2-oxocarboxylic acids. The chain extension module RM001 is a tricarboxylic pathway where acetyl-CoA derived carbon is used to extend the chain length by one. The chain modification modules RM002 (including RM032) and RM033, together with a reductive amination step (RC00006 or RC00036), generate basic and branched-chain amino acids, respectively. The modification module RM030 is used in the biosynthesis of glucosinolates, a class of plant secondary metabolites, for conversion to oxime followed by addition of thio-glucose moiety. Furthermore, the chain extension from 2-oxoadipate to 2-oxosuberate is followed by coenzyme B biosynthesis in methonogenic archaea.

## Valine/isoleucine biosynthesis, pyruvate => valine / 2-oxobutanoate => isoleucine (module M00019, complete in this genome)
1) Pyruvate => (S)-2-Acetolactate. (S)-2-Acetolactate + CO2 <=> 2 Pyruvate (R00226, EC 2.2.1.6). Catalysed by acetolactate synthase I/II/III large subunit: SCATT_02010, SCATT_43230; acetolactate synthase I/III small subunit: SCATT_43240.
2) (S)-2-Acetolactate <=> 3-Hydroxy-3-methyl-2-oxobutanoic acid (R05071, EC 1.1.1.86). Catalysed by ketol-acid reductoisomerase: SCATT_43260.
3) 3-Hydroxy-3-methyl-2-oxobutanoic acid => (R)-2,3-Dihydroxy-3-methylbutanoate. (R)-2,3-Dihydroxy-3-methylbutanoate + NADP+ <=> 3-Hydroxy-3-methyl-2-oxobutanoic acid + NADPH + H+ (R04440, EC 1.1.1.86). Catalysed by ketol-acid reductoisomerase: SCATT_43260.
* Alternative to steps 2-3: (S)-2-Acetolactate => (R)-2,3-Dihydroxy-3-methylbutanoate. (R)-2,3-Dihydroxy-3-methylbutanoate + NADP+ <=> (S)-2-Acetolactate + NADPH + H+ (R04439, EC 1.1.1.86). Catalysed by ketol-acid reductoisomerase: SCATT_43260.
4) (R)-2,3-Dihydroxy-3-methylbutanoate => 3-Methyl-2-oxobutanoic acid. (R)-2,3-Dihydroxy-3-methylbutanoate <=> 3-Methyl-2-oxobutanoic acid + H2O (R04441, EC 4.2.1.9). Catalysed by dihydroxy-acid dehydratase: SCATT_25870.
5) 3-Methyl-2-oxobutanoic acid <=> L-Valine. L-Valine + 2-Oxoglutarate <=> 3-Methyl-2-oxobutanoic acid + L-Glutamate (R01214, EC 2.6.1.42). Catalysed by branched-chain amino acid aminotransferase: SCATT_26820, SCATT_43430, SCATT_52770.
6) New starting compound: 2-Oxobutanoate => (S)-2-Aceto-2-hydroxybutanoate. Pyruvate + 2-Oxobutanoate <=> (S)-2-Aceto-2-hydroxybutanoate + CO2 (R08648, EC 2.2.1.6). Catalysed by acetolactate synthase I/II/III large subunit: SCATT_02010, SCATT_43230; acetolactate synthase I/III small subunit: SCATT_43240.
7) (S)-2-Aceto-2-hydroxybutanoate <=> (R)-3-Hydroxy-3-methyl-2-oxopentanoate (R05069, EC 1.1.1.86). Catalysed by ketol-acid reductoisomerase: SCATT_43260.
8) (R)-3-Hydroxy-3-methyl-2-oxopentanoate => (R)-2,3-Dihydroxy-3-methylpentanoate. (R)-2,3-Dihydroxy-3-methylpentanoate + NADP+ <=> (R)-3-Hydroxy-3-methyl-2-oxopentanoate + NADPH + H+ (R05068, EC 1.1.1.86). Catalysed by ketol-acid reductoisomerase: SCATT_43260.
9) (R)-2,3-Dihydroxy-3-methylpentanoate => (S)-3-Methyl-2-oxopentanoic acid. (R)-2,3-Dihydroxy-3-methylpentanoate <=> (S)-3-Methyl-2-oxopentanoic acid + H2O (R05070, EC 4.2.1.9). Catalysed by dihydroxy-acid dehydratase: SCATT_25870.
10) (S)-3-Methyl-2-oxopentanoic acid <=> L-Isoleucine. L-Isoleucine + 2-Oxoglutarate <=> (S)-3-Methyl-2-oxopentanoic acid + L-Glutamate (R02199, EC 2.6.1.42). Catalysed by branched-chain amino acid aminotransferase: SCATT_26820, SCATT_43430, SCATT_52770.

## Citrate cycle, first carbon oxidation, oxaloacetate => 2-oxoglutarate (module M00010, complete in this genome)
1) Oxaloacetate + Acetyl-CoA => Citrate. Citrate + CoA <=> Acetyl-CoA + H2O + Oxaloacetate (R00351, EC 2.3.3.1). Catalysed by citrate synthase: SCATT_08610, SCATT_08630, SCATT_18310, SCATT_23850.
2) Citrate => Isocitrate. Citrate <=> cis-Aconitate + H2O (R01325, EC 4.2.1.3). Catalysed by aconitate hydratase: SCATT_46620. Then: Isocitrate <=> cis-Aconitate + H2O (R01900, EC 4.2.1.3). Catalysed by aconitate hydratase: SCATT_46620. Alternatively: Citrate <=> Isocitrate (R01324, EC 4.2.1.3). Catalysed by aconitate hydratase: SCATT_46620.
3) Isocitrate => 2-Oxoglutarate. Isocitrate + NADP+ <=> Oxalosuccinate + NADPH + H+ (R01899, EC 1.1.1.42). Catalysed by isocitrate dehydrogenase: SCATT_p06340. Then: Oxalosuccinate <=> 2-Oxoglutarate + CO2 (R00268, EC 1.1.1.42). Catalysed by isocitrate dehydrogenase: SCATT_p06340. Alternatively: Isocitrate + NADP+ <=> 2-Oxoglutarate + CO2 + NADPH + H+ (R00267, EC 1.1.1.42). Catalysed by isocitrate dehydrogenase: SCATT_p06340.

## Ornithine biosynthesis, glutamate => ornithine (module M00028, complete in this genome)
1) L-Glutamate => N-Acetyl-L-glutamate. Acetyl-CoA + L-Glutamate <=> CoA + N-Acetyl-L-glutamate (R00259, EC 2.3.1.1). Catalysed by amino-acid N-acetyltransferase: SCATT_26040; glutamate N-acetyltransferase / amino-acid N-acetyltransferase: SCATT_50150, SCATT_52410; N-acetylglutamate synthase: SCATT_39750.
2) N-Acetyl-L-glutamate => N-Acetyl-L-glutamate 5-phosphate. ATP + N-Acetyl-L-glutamate <=> ADP + N-Acetyl-L-glutamate 5-phosphate (R02649, EC 2.7.2.8). Catalysed by acetylglutamate kinase: SCATT_52420.
3) N-Acetyl-L-glutamate 5-phosphate => N-Acetyl-L-glutamate 5-semialdehyde. N-Acetyl-L-glutamate 5-semialdehyde + Orthophosphate + NADP+ <=> N-Acetyl-L-glutamate 5-phosphate + NADPH + H+ (R03443, EC 1.2.1.38). Catalysed by N-acetyl-gamma-glutamyl-phosphate reductase: SCATT_52400.
4) N-Acetyl-L-glutamate 5-semialdehyde => N-Acetylornithine. N-Acetylornithine + 2-Oxoglutarate <=> N-Acetyl-L-glutamate 5-semialdehyde + L-Glutamate (R02283, EC 2.6.1.11). Catalysed by acetylornithine/N-succinyldiaminopimelate aminotransferase: SCATT_52430.
5) N-Acetylornithine => L-Ornithine. N-Acetylornithine + L-Glutamate <=> L-Ornithine + N-Acetyl-L-glutamate (R02282, EC 2.3.1.35). Catalysed by glutamate N-acetyltransferase / amino-acid N-acetyltransferase: SCATT_50150, SCATT_52410.

## Leucine biosynthesis, 2-oxoisovalerate => 2-oxoisocaproate (module M00432, complete in this genome)
1) 3-Methyl-2-oxobutanoic acid + Acetyl-CoA => alpha-Isopropylmalate. alpha-Isopropylmalate + CoA <=> Acetyl-CoA + 3-Methyl-2-oxobutanoic acid + H2O (R01213, EC 2.3.3.13). Catalysed by 2-isopropylmalate synthase: SCATT_15810, SCATT_43490.
2) alpha-Isopropylmalate => (2R,3S)-3-Isopropylmalate. alpha-Isopropylmalate <=> 2-Isopropylmaleate + H2O (R03968, EC 4.2.1.33). Catalysed by 3-isopropylmalate/(R)-2-methylmalate dehydratase large subunit: SCATT_43750, SCATT_p00400; 3-isopropylmalate/(R)-2-methylmalate dehydratase small subunit: SCATT_43760, SCATT_p00410. Then: (2R,3S)-3-Isopropylmalate <=> 2-Isopropylmaleate + H2O (R04001, EC 4.2.1.33). Catalysed by 3-isopropylmalate/(R)-2-methylmalate dehydratase large subunit: SCATT_43750, SCATT_p00400; 3-isopropylmalate/(R)-2-methylmalate dehydratase small subunit: SCATT_43760, SCATT_p00410.
3) (2R,3S)-3-Isopropylmalate => 4-Methyl-2-oxopentanoate. (2R,3S)-3-Isopropylmalate + NAD+ <=> (2S)-2-Isopropyl-3-oxosuccinate + NADH + H+ (R04426, EC 1.1.1.85). Catalysed by 3-isopropylmalate dehydrogenase: SCATT_43420. Then: 4-Methyl-2-oxopentanoate + CO2 <=> (2S)-2-Isopropyl-3-oxosuccinate (R01652). Non-enzymatic.

## Ectoine biosynthesis, aspartate => ectoine (module M00033, complete in this genome)
1) L-Aspartate => 4-Phospho-L-aspartate. ATP + L-Aspartate <=> ADP + 4-Phospho-L-aspartate (R00480, EC 2.7.2.4). Catalysed by aspartate kinase: SCATT_29350, SCATT_p03490.
2) 4-Phospho-L-aspartate => L-Aspartate 4-semialdehyde. L-Aspartate 4-semialdehyde + Orthophosphate + NADP+ <=> 4-Phospho-L-aspartate + NADPH + H+ (R02291, EC 1.2.1.11). Catalysed by aspartate-semialdehyde dehydrogenase: SCATT_25010, SCATT_29340, SCATT_p03510.
3) L-Aspartate 4-semialdehyde => L-2,4-Diaminobutanoate. L-Glutamate + L-Aspartate 4-semialdehyde <=> 2-Oxoglutarate + L-2,4-Diaminobutanoate (R06977, EC 2.6.1.76). Catalysed by diaminobutyrate-2-oxoglutarate transaminase: SCATT_10600, SCATT_45590.
4) L-2,4-Diaminobutanoate => N(gamma)-Acetyldiaminobutyrate. L-2,4-Diaminobutanoate + Acetyl-CoA <=> N(gamma)-Acetyldiaminobutyrate + CoA (R06978, EC 2.3.1.178). Catalysed by L-2,4-diaminobutyric acid acetyltransferase: SCATT_10590.
5) N(gamma)-Acetyldiaminobutyrate => Ectoine. N(gamma)-Acetyldiaminobutyrate <=> H2O + Ectoine (R06979, EC 4.2.1.108). Catalysed by L-ectoine synthase: SCATT_10610.

## Isoleucine biosynthesis, pyruvate => 2-oxobutanoate (module M00535, partly present)
1) Pyruvate => (R)-2-Methylmalate. Reaction R07399. No gene is listed for this step.
2) (R)-2-Methylmalate => 2-Methylmaleate. (R)-2-Methylmalate <=> 2-Methylmaleate + H2O (R03896, EC 4.2.1.35). Catalysed by 3-isopropylmalate/(R)-2-methylmalate dehydratase large subunit: SCATT_43750, SCATT_p00400; 3-isopropylmalate/(R)-2-methylmalate dehydratase small subunit: SCATT_43760, SCATT_p00410.
3) 2-Methylmaleate => D-erythro-3-Methylmalate. 2-Methylmaleate + H2O <=> D-erythro-3-Methylmalate (R03898, EC 4.2.1.35). Catalysed by 3-isopropylmalate/(R)-2-methylmalate dehydratase large subunit: SCATT_43750, SCATT_p00400; 3-isopropylmalate/(R)-2-methylmalate dehydratase small subunit: SCATT_43760, SCATT_p00410.
4) D-erythro-3-Methylmalate => 2-Oxobutanoate. 2-Oxobutanoate + CO2 + NADH + H+ <=> D-erythro-3-Methylmalate + NAD+ (R00994, EC 1.1.1.85). Catalysed by 3-isopropylmalate dehydrogenase: SCATT_43420.

## Further reactions
* 2-Oxoglutarate <=> L-Glutamate. L-Alanine + 2-Oxoglutarate <=> Pyruvate + L-Glutamate (R00258, EC 2.6.1.2). Catalysed by alanine-synthesizing transaminase: SCATT_38520.
* Links 2-Oxoglutarate + L-Phenylalanine and L-Glutamate + Phenylpyruvate. L-Phenylalanine + 2-Oxoglutarate <=> Phenylpyruvate + L-Glutamate (R00694, EC 2.6.1.1). Catalysed by aspartate aminotransferase: SCATT_35470.
* Links 2-Oxoglutarate + L-Tyrosine and L-Glutamate + 3-(4-Hydroxyphenyl)pyruvate. L-Tyrosine + 2-Oxoglutarate <=> 3-(4-Hydroxyphenyl)pyruvate + L-Glutamate (R00734, EC 2.6.1.1). Catalysed by aspartate aminotransferase: SCATT_35470.
* 2-Oxoglutarate => Succinyl-CoA. 2 Reduced ferredoxin + Succinyl-CoA + CO2 + 2 H+ <=> 2 Oxidized ferredoxin + 2-Oxoglutarate + CoA (R01197, EC 1.2.7.11, 1.2.7.3). Catalysed by 2-oxoglutarate/2-oxoacid ferredoxin oxidoreductase subunit alpha: SCATT_34940; 2-oxoglutarate/2-oxoacid ferredoxin oxidoreductase subunit beta: SCATT_34930.
* 2-Oxoglutarate => Succinyl-CoA. 2-Oxoglutarate + CoA + NAD+ <=> Succinyl-CoA + CO2 + NADH + H+ (R08549, EC 1.2.1.105). Catalysed by dihydrolipoyl dehydrogenase: SCATT_01230, SCATT_13010; 2-oxoglutarate dehydrogenase E2 component (dihydrolipoamide succinyltransferase): SCATT_p02480; multifunctional 2-oxoglutarate metabolism enzyme: SCATT_41150.
* 2-Oxoadipate => Glutaryl-CoA. 2-Oxoadipate + CoA + NAD+ <=> Glutaryl-CoA + CO2 + NADH + H+ (R01933, EC 1.2.1.-). Catalysed by dihydrolipoyl dehydrogenase: SCATT_01230, SCATT_13010; 2-oxoglutarate dehydrogenase E2 component (dihydrolipoamide succinyltransferase): SCATT_p02480.
* Pyruvate => Acetyl-CoA. Pyruvate + CoA + NAD+ <=> Acetyl-CoA + CO2 + NADH + H+ (R00209, EC 1.2.1.104). Catalysed by pyruvate dehydrogenase E1 component subunit alpha: SCATT_44200; pyruvate dehydrogenase E1 component subunit beta: SCATT_44180; pyruvate dehydrogenase E1 component: SCATT_14820; dihydrolipoyl dehydrogenase: SCATT_01230, SCATT_13010; pyruvate dehydrogenase E2 component (dihydrolipoyllysine-residue acetyltransferase): SCATT_13020, SCATT_44190.
* Pyruvate => Acetyl-CoA. 2 Reduced ferredoxin + Acetyl-CoA + CO2 + 2 H+ <=> 2 Oxidized ferredoxin + Pyruvate + CoA (R01196, EC 1.2.7.11). Catalysed by 2-oxoglutarate/2-oxoacid ferredoxin oxidoreductase subunit alpha: SCATT_34940; 2-oxoglutarate/2-oxoacid ferredoxin oxidoreductase subunit beta: SCATT_34930.
* 3-Methyl-2-oxobutanoic acid => 2-Methylpropanoyl-CoA. 3-Methyl-2-oxobutanoic acid + CoA + NAD+ <=> 2-Methylpropanoyl-CoA + CO2 + NADH + H+ (R01210, EC 1.2.1.25). Catalysed by 2-oxoisovalerate dehydrogenase E1 component subunit alpha: SCATT_30390, SCATT_30510; 2-oxoisovalerate dehydrogenase E1 component subunit beta: SCATT_30380, SCATT_30500; dihydrolipoyl dehydrogenase: SCATT_01230, SCATT_13010; 2-oxoisovalerate dehydrogenase E2 component (dihydrolipoyl transacylase): SCATT_30370, SCATT_30490.
* 2-Oxobutanoate <=> (S)-2-Aminobutanoate. (S)-2-Aminobutanoate + 2-Oxoglutarate <=> 2-Oxobutanoate + L-Glutamate (R10991, EC 2.6.1.42). Catalysed by branched-chain amino acid aminotransferase: SCATT_26820, SCATT_43430, SCATT_52770.
* (S)-3-Methyl-2-oxopentanoic acid => (S)-2-Methylbutanoyl-CoA. (S)-3-Methyl-2-oxopentanoic acid + CoA + NAD+ <=> (S)-2-Methylbutanoyl-CoA + CO2 + NADH + H+ (R03171, EC 1.2.1.25). Catalysed by 2-oxoisovalerate dehydrogenase E1 component subunit alpha: SCATT_30390, SCATT_30510; 2-oxoisovalerate dehydrogenase E1 component subunit beta: SCATT_30380, SCATT_30500; dihydrolipoyl dehydrogenase: SCATT_01230, SCATT_13010; 2-oxoisovalerate dehydrogenase E2 component (dihydrolipoyl transacylase): SCATT_30370, SCATT_30490.
* Oxaloacetate <=> L-Aspartate. L-Aspartate + 2-Oxoglutarate <=> Oxaloacetate + L-Glutamate (R00355, EC 2.6.1.1). Catalysed by aspartate aminotransferase: SCATT_35470.
* alpha-Isopropylmalate => (2R,3S)-3-Isopropylmalate. (2R,3S)-3-Isopropylmalate <=> alpha-Isopropylmalate (R10170, EC 4.2.1.33). Catalysed by 3-isopropylmalate/(R)-2-methylmalate dehydratase large subunit: SCATT_43750, SCATT_p00400; 3-isopropylmalate/(R)-2-methylmalate dehydratase small subunit: SCATT_43760, SCATT_p00410.
* (2R,3S)-3-Isopropylmalate => 4-Methyl-2-oxopentanoate. (2R,3S)-3-Isopropylmalate + NAD+ <=> 4-Methyl-2-oxopentanoate + CO2 + NADH + H+ (R10052, EC 1.1.1.85). Catalysed by 3-isopropylmalate dehydrogenase: SCATT_43420.
* 4-Methyl-2-oxopentanoate <=> L-Leucine. L-Leucine + 2-Oxoglutarate <=> 4-Methyl-2-oxopentanoate + L-Glutamate (R01090, EC 2.6.1.42). Catalysed by branched-chain amino acid aminotransferase: SCATT_26820, SCATT_43430, SCATT_52770.
* 4-Methyl-2-oxopentanoate => 3-Methylbutanoyl-CoA. 4-Methyl-2-oxopentanoate + CoA + NAD+ <=> 3-Methylbutanoyl-CoA + CO2 + NADH + H+ (R01651, EC 1.2.1.25). Catalysed by 2-oxoisovalerate dehydrogenase E1 component subunit alpha: SCATT_30390, SCATT_30510; 2-oxoisovalerate dehydrogenase E1 component subunit beta: SCATT_30380, SCATT_30500; dihydrolipoyl dehydrogenase: SCATT_01230, SCATT_13010; 2-oxoisovalerate dehydrogenase E2 component (dihydrolipoyl transacylase): SCATT_30370, SCATT_30490.
* 2-(2'-Methylthio)ethylmalic acid <=> 3-(2'-Methylthio)ethylmalic acid (R08620, EC 4.2.1.170). Catalysed by 3-isopropylmalate/(R)-2-methylmalate dehydratase large subunit: SCATT_43750, SCATT_p00400.
* Links 2-Oxo-5-methylthiopentanoic acid and Homomethionine. 2-Oxo-5-methylthiopentanoic acid + L-Amino acid <=> Homomethionine + 2-Oxo acid (R08622, EC 2.6.1.-). Catalysed by branched-chain amino acid aminotransferase: SCATT_26820, SCATT_43430, SCATT_52770.
* 2-(3'-Methylthio)propylmalic acid <=> 3-(3'-Methylthio)propylmalic acid (R08624, EC 4.2.1.170). Catalysed by 3-isopropylmalate/(R)-2-methylmalate dehydratase large subunit: SCATT_43750, SCATT_p00400.
* Links 2-Oxo-6-methylthiohexanoic acid and Dihomomethionine. 2-Oxo-6-methylthiohexanoic acid + L-Amino acid <=> Dihomomethionine + 2-Oxo acid (R08626, EC 2.6.1.-). Catalysed by branched-chain amino acid aminotransferase: SCATT_26820, SCATT_43430, SCATT_52770.
* 2-(4'-Methylthio)butylmalic acid <=> 3-(4'-Methylthio)butylmalic acid (R08628, EC 4.2.1.170). Catalysed by 3-isopropylmalate/(R)-2-methylmalate dehydratase large subunit: SCATT_43750, SCATT_p00400.
* 2-(5'-Methylthio)pentylmalic acid <=> 3-(5'-Methylthio)pentylmalic acid (R08634, EC 4.2.1.170). Catalysed by 3-isopropylmalate/(R)-2-methylmalate dehydratase large subunit: SCATT_43750, SCATT_p00400.
* 2-(6'-Methylthio)hexylmalic acid <=> 3-(6'-Methylthio)hexylmalic acid (R08641, EC 4.2.1.170). Catalysed by 3-isopropylmalate/(R)-2-methylmalate dehydratase large subunit: SCATT_43750, SCATT_p00400.
* 2-(7'-Methylthio)heptylmalic acid <=> 3-(7'-Methylthio)heptylmalic acid (R08645, EC 4.2.1.170). Catalysed by 3-isopropylmalate/(R)-2-methylmalate dehydratase large subunit: SCATT_43750, SCATT_p00400.

## Modules complete in this genome
* Valine/isoleucine biosynthesis, pyruvate => valine / 2-oxobutanoate => isoleucine (M00019)
* Ornithine biosynthesis, glutamate => ornithine (M00028)
* Ectoine biosynthesis, aspartate => ectoine (M00033)
* Citrate cycle, first carbon oxidation, oxaloacetate => 2-oxoglutarate (M00010)
* Citrate cycle, second carbon oxidation, 2-oxoglutarate => oxaloacetate (M00011)
* Leucine biosynthesis, 2-oxoisovalerate => 2-oxoisocaproate (M00432)
* Pyruvate oxidation, pyruvate => acetyl-CoA (M00307)
